Diacylglycerol O-acyltransferase 2 (gene DGAT2, UniProt Q96PD7, HMDBP04483, locus 11q13.5); also called Diglyceride acyltransferase 2, Acyl-CoA retinol O-fatty-acyltransferase, ARAT, Retinol O-fatty-acyltransferase (part 24 of 29)

Organism: Homo sapiens

Associated metabolites:
TG(20:3n6/22:5(7Z,10Z,13Z,16Z,19Z)/22:2(13Z,16Z)); TG(20:3n6/22:5(7Z,10Z,13Z,16Z,19Z)/22:4(7Z,10Z,13Z,16Z)); TG(20:3n6/22:5(7Z,10Z,13Z,16Z,19Z)/22:5(4Z,7Z,10Z,13Z,16Z)); TG(20:3n6/22:5(7Z,10Z,13Z,16Z,19Z)/18:3(9Z,12Z,15Z)); TG(20:3n6/22:5(7Z,10Z,13Z,16Z,19Z)/18:4(6Z,9Z,12Z,15Z)); TG(20:3n6/22:5(7Z,10Z,13Z,16Z,19Z)/20:4(8Z,11Z,14Z,17Z)); TG(20:3n6/22:5(7Z,10Z,13Z,16Z,19Z)/20:5(5Z,8Z,11Z,14Z,17Z)); TG(20:3n6/22:5(7Z,10Z,13Z,16Z,19Z)/22:5(7Z,10Z,13Z,16Z,19Z)); TG(20:3n6/22:5(7Z,10Z,13Z,16Z,19Z)/22:6(4Z,7Z,10Z,13Z,16Z,19Z)); TG(20:3n6/22:5(7Z,10Z,13Z,16Z,19Z)/O-18:0); TG(20:3n6/22:6(4Z,7Z,10Z,13Z,16Z,19Z)/20:3n6); TG(20:3n6/22:6(4Z,7Z,10Z,13Z,16Z,19Z)/20:4(5Z,8Z,11Z,14Z)); TG(20:3n6/22:6(4Z,7Z,10Z,13Z,16Z,19Z)/22:2(13Z,16Z)); TG(20:3n6/22:6(4Z,7Z,10Z,13Z,16Z,19Z)/22:4(7Z,10Z,13Z,16Z)); TG(20:3n6/22:6(4Z,7Z,10Z,13Z,16Z,19Z)/22:5(4Z,7Z,10Z,13Z,16Z)); TG(20:3n6/22:6(4Z,7Z,10Z,13Z,16Z,19Z)/18:3(9Z,12Z,15Z)); TG(20:3n6/22:6(4Z,7Z,10Z,13Z,16Z,19Z)/18:4(6Z,9Z,12Z,15Z)); TG(20:3n6/22:6(4Z,7Z,10Z,13Z,16Z,19Z)/20:4(8Z,11Z,14Z,17Z)); TG(20:3n6/22:6(4Z,7Z,10Z,13Z,16Z,19Z)/20:5(5Z,8Z,11Z,14Z,17Z)); TG(20:3n6/22:6(4Z,7Z,10Z,13Z,16Z,19Z)/22:5(7Z,10Z,13Z,16Z,19Z)); TG(20:3n6/22:6(4Z,7Z,10Z,13Z,16Z,19Z)/22:6(4Z,7Z,10Z,13Z,16Z,19Z)); TG(20:3n6/22:6(4Z,7Z,10Z,13Z,16Z,19Z)/O-18:0); TG(20:3n6/O-18:0/20:3n6); TG(20:3n6/O-18:0/20:4(5Z,8Z,11Z,14Z)); TG(20:3n6/O-18:0/22:2(13Z,16Z)); TG(20:3n6/O-18:0/22:4(7Z,10Z,13Z,16Z)); TG(20:3n6/O-18:0/22:5(4Z,7Z,10Z,13Z,16Z)); TG(20:3n6/O-18:0/18:3(9Z,12Z,15Z)); TG(20:3n6/O-18:0/18:4(6Z,9Z,12Z,15Z)); TG(20:3n6/O-18:0/20:4(8Z,11Z,14Z,17Z)); TG(20:3n6/O-18:0/20:5(5Z,8Z,11Z,14Z,17Z)); TG(20:3n6/O-18:0/22:5(7Z,10Z,13Z,16Z,19Z)); TG(20:3n6/O-18:0/22:6(4Z,7Z,10Z,13Z,16Z,19Z)); TG(20:4(5Z,8Z,11Z,14Z)/14:0/22:2(13Z,16Z)); TG(20:4(5Z,8Z,11Z,14Z)/14:0/22:4(7Z,10Z,13Z,16Z)); TG(20:4(5Z,8Z,11Z,14Z)/14:0/22:5(4Z,7Z,10Z,13Z,16Z)); TG(20:4(5Z,8Z,11Z,14Z)/14:0/18:4(6Z,9Z,12Z,15Z)); TG(20:4(5Z,8Z,11Z,14Z)/14:0/20:4(8Z,11Z,14Z,17Z)); TG(20:4(5Z,8Z,11Z,14Z)/14:0/20:5(5Z,8Z,11Z,14Z,17Z)); TG(20:4(5Z,8Z,11Z,14Z)/14:0/22:5(7Z,10Z,13Z,16Z,19Z)); TG(20:4(5Z,8Z,11Z,14Z)/14:0/22:6(4Z,7Z,10Z,13Z,16Z,19Z)); TG(20:4(5Z,8Z,11Z,14Z)/14:0/O-18:0); TG(20:4(5Z,8Z,11Z,14Z)/15:0/20:4(5Z,8Z,11Z,14Z)); TG(20:4(5Z,8Z,11Z,14Z)/15:0/22:2(13Z,16Z)); TG(20:4(5Z,8Z,11Z,14Z)/15:0/22:4(7Z,10Z,13Z,16Z)); TG(20:4(5Z,8Z,11Z,14Z)/15:0/22:5(4Z,7Z,10Z,13Z,16Z)); TG(20:4(5Z,8Z,11Z,14Z)/15:0/18:3(9Z,12Z,15Z)); TG(20:4(5Z,8Z,11Z,14Z)/15:0/18:4(6Z,9Z,12Z,15Z)); TG(20:4(5Z,8Z,11Z,14Z)/15:0/20:4(8Z,11Z,14Z,17Z)); TG(20:4(5Z,8Z,11Z,14Z)/15:0/20:5(5Z,8Z,11Z,14Z,17Z)); TG(20:4(5Z,8Z,11Z,14Z)/15:0/22:5(7Z,10Z,13Z,16Z,19Z)); TG(20:4(5Z,8Z,11Z,14Z)/15:0/22:6(4Z,7Z,10Z,13Z,16Z,19Z)); TG(20:4(5Z,8Z,11Z,14Z)/15:0/O-18:0); TG(20:4(5Z,8Z,11Z,14Z)/16:0/20:4(5Z,8Z,11Z,14Z)); TG(20:4(5Z,8Z,11Z,14Z)/16:0/22:2(13Z,16Z)); TG(20:4(5Z,8Z,11Z,14Z)/16:0/22:4(7Z,10Z,13Z,16Z)); TG(20:4(5Z,8Z,11Z,14Z)/16:0/22:5(4Z,7Z,10Z,13Z,16Z)); TG(20:4(5Z,8Z,11Z,14Z)/16:0/18:4(6Z,9Z,12Z,15Z)); TG(20:4(5Z,8Z,11Z,14Z)/16:0/20:4(8Z,11Z,14Z,17Z)); TG(20:4(5Z,8Z,11Z,14Z)/16:0/20:5(5Z,8Z,11Z,14Z,17Z)); TG(20:4(5Z,8Z,11Z,14Z)/16:0/22:5(7Z,10Z,13Z,16Z,19Z)); TG(20:4(5Z,8Z,11Z,14Z)/16:0/O-18:0); TG(20:4(5Z,8Z,11Z,14Z)/18:0/20:4(5Z,8Z,11Z,14Z)); TG(20:4(5Z,8Z,11Z,14Z)/18:0/22:2(13Z,16Z)); TG(20:4(5Z,8Z,11Z,14Z)/18:0/22:4(7Z,10Z,13Z,16Z)); TG(20:4(5Z,8Z,11Z,14Z)/18:0/22:5(4Z,7Z,10Z,13Z,16Z)); TG(20:4(5Z,8Z,11Z,14Z)/18:0/18:4(6Z,9Z,12Z,15Z)); TG(20:4(5Z,8Z,11Z,14Z)/18:0/20:4(8Z,11Z,14Z,17Z)); TG(20:4(5Z,8Z,11Z,14Z)/18:0/20:5(5Z,8Z,11Z,14Z,17Z)); TG(20:4(5Z,8Z,11Z,14Z)/18:0/22:5(7Z,10Z,13Z,16Z,19Z)); TG(20:4(5Z,8Z,11Z,14Z)/18:0/22:6(4Z,7Z,10Z,13Z,16Z,19Z)); TG(20:4(5Z,8Z,11Z,14Z)/18:0/O-18:0); TG(20:4(5Z,8Z,11Z,14Z)/20:0/20:4(5Z,8Z,11Z,14Z)); TG(20:4(5Z,8Z,11Z,14Z)/20:0/22:2(13Z,16Z)); TG(20:4(5Z,8Z,11Z,14Z)/20:0/22:4(7Z,10Z,13Z,16Z)); TG(20:4(5Z,8Z,11Z,14Z)/20:0/22:5(4Z,7Z,10Z,13Z,16Z)); TG(20:4(5Z,8Z,11Z,14Z)/20:0/18:3(9Z,12Z,15Z)); TG(20:4(5Z,8Z,11Z,14Z)/20:0/18:4(6Z,9Z,12Z,15Z)); TG(20:4(5Z,8Z,11Z,14Z)/20:0/20:4(8Z,11Z,14Z,17Z)); TG(20:4(5Z,8Z,11Z,14Z)/20:0/20:5(5Z,8Z,11Z,14Z,17Z)); TG(20:4(5Z,8Z,11Z,14Z)/20:0/22:5(7Z,10Z,13Z,16Z,19Z)); TG(20:4(5Z,8Z,11Z,14Z)/20:0/22:6(4Z,7Z,10Z,13Z,16Z,19Z)); TG(20:4(5Z,8Z,11Z,14Z)/20:0/O-18:0); TG(20:4(5Z,8Z,11Z,14Z)/22:0/20:4(5Z,8Z,11Z,14Z)); TG(20:4(5Z,8Z,11Z,14Z)/22:0/22:2(13Z,16Z)); TG(20:4(5Z,8Z,11Z,14Z)/22:0/22:4(7Z,10Z,13Z,16Z)); TG(20:4(5Z,8Z,11Z,14Z)/22:0/22:5(4Z,7Z,10Z,13Z,16Z)); TG(20:4(5Z,8Z,11Z,14Z)/22:0/18:3(9Z,12Z,15Z)); TG(20:4(5Z,8Z,11Z,14Z)/22:0/18:4(6Z,9Z,12Z,15Z)); TG(20:4(5Z,8Z,11Z,14Z)/22:0/20:4(8Z,11Z,14Z,17Z)); TG(20:4(5Z,8Z,11Z,14Z)/22:0/20:5(5Z,8Z,11Z,14Z,17Z)); TG(20:4(5Z,8Z,11Z,14Z)/22:0/22:5(7Z,10Z,13Z,16Z,19Z)); TG(20:4(5Z,8Z,11Z,14Z)/22:0/22:6(4Z,7Z,10Z,13Z,16Z,19Z)); TG(20:4(5Z,8Z,11Z,14Z)/22:0/O-18:0); TG(20:4(5Z,8Z,11Z,14Z)/24:0/20:4(5Z,8Z,11Z,14Z)); TG(20:4(5Z,8Z,11Z,14Z)/24:0/22:2(13Z,16Z)); TG(20:4(5Z,8Z,11Z,14Z)/24:0/22:4(7Z,10Z,13Z,16Z)); TG(20:4(5Z,8Z,11Z,14Z)/24:0/22:5(4Z,7Z,10Z,13Z,16Z)); TG(20:4(5Z,8Z,11Z,14Z)/24:0/18:3(9Z,12Z,15Z)); TG(20:4(5Z,8Z,11Z,14Z)/24:0/18:4(6Z,9Z,12Z,15Z)); TG(20:4(5Z,8Z,11Z,14Z)/24:0/20:4(8Z,11Z,14Z,17Z)); TG(20:4(5Z,8Z,11Z,14Z)/24:0/20:5(5Z,8Z,11Z,14Z,17Z)); TG(20:4(5Z,8Z,11Z,14Z)/24:0/22:5(7Z,10Z,13Z,16Z,19Z)); TG(20:4(5Z,8Z,11Z,14Z)/24:0/22:6(4Z,7Z,10Z,13Z,16Z,19Z)); TG(20:4(5Z,8Z,11Z,14Z)/24:0/O-18:0); TG(20:4(5Z,8Z,11Z,14Z)/14:1(9Z)/20:4(5Z,8Z,11Z,14Z)); TG(20:4(5Z,8Z,11Z,14Z)/14:1(9Z)/22:2(13Z,16Z)); TG(20:4(5Z,8Z,11Z,14Z)/14:1(9Z)/22:4(7Z,10Z,13Z,16Z)); TG(20:4(5Z,8Z,11Z,14Z)/14:1(9Z)/22:5(4Z,7Z,10Z,13Z,16Z)); TG(20:4(5Z,8Z,11Z,14Z)/14:1(9Z)/18:3(9Z,12Z,15Z)); TG(20:4(5Z,8Z,11Z,14Z)/14:1(9Z)/18:4(6Z,9Z,12Z,15Z)); TG(20:4(5Z,8Z,11Z,14Z)/14:1(9Z)/20:4(8Z,11Z,14Z,17Z)); TG(20:4(5Z,8Z,11Z,14Z)/14:1(9Z)/20:5(5Z,8Z,11Z,14Z,17Z)); TG(20:4(5Z,8Z,11Z,14Z)/14:1(9Z)/22:5(7Z,10Z,13Z,16Z,19Z)); TG(20:4(5Z,8Z,11Z,14Z)/14:1(9Z)/22:6(4Z,7Z,10Z,13Z,16Z,19Z)); TG(20:4(5Z,8Z,11Z,14Z)/14:1(9Z)/O-18:0); TG(20:4(5Z,8Z,11Z,14Z)/16:1(9Z)/20:4(5Z,8Z,11Z,14Z)); TG(20:4(5Z,8Z,11Z,14Z)/16:1(9Z)/22:2(13Z,16Z)); TG(20:4(5Z,8Z,11Z,14Z)/16:1(9Z)/22:4(7Z,10Z,13Z,16Z)); TG(20:4(5Z,8Z,11Z,14Z)/16:1(9Z)/22:5(4Z,7Z,10Z,13Z,16Z)); TG(20:4(5Z,8Z,11Z,14Z)/16:1(9Z)/18:3(9Z,12Z,15Z)); TG(20:4(5Z,8Z,11Z,14Z)/16:1(9Z)/18:4(6Z,9Z,12Z,15Z)); TG(20:4(5Z,8Z,11Z,14Z)/16:1(9Z)/20:4(8Z,11Z,14Z,17Z)); TG(20:4(5Z,8Z,11Z,14Z)/16:1(9Z)/20:5(5Z,8Z,11Z,14Z,17Z)); TG(20:4(5Z,8Z,11Z,14Z)/16:1(9Z)/22:5(7Z,10Z,13Z,16Z,19Z)); TG(20:4(5Z,8Z,11Z,14Z)/16:1(9Z)/22:6(4Z,7Z,10Z,13Z,16Z,19Z)); TG(20:4(5Z,8Z,11Z,14Z)/16:1(9Z)/O-18:0); TG(20:4(5Z,8Z,11Z,14Z)/18:1(11Z)/22:2(13Z,16Z)); TG(20:4(5Z,8Z,11Z,14Z)/18:1(11Z)/22:4(7Z,10Z,13Z,16Z)); TG(20:4(5Z,8Z,11Z,14Z)/18:1(11Z)/22:5(4Z,7Z,10Z,13Z,16Z)); TG(20:4(5Z,8Z,11Z,14Z)/18:1(11Z)/18:3(9Z,12Z,15Z)); TG(20:4(5Z,8Z,11Z,14Z)/18:1(11Z)/18:4(6Z,9Z,12Z,15Z)); TG(20:4(5Z,8Z,11Z,14Z)/18:1(11Z)/20:4(8Z,11Z,14Z,17Z)); TG(20:4(5Z,8Z,11Z,14Z)/18:1(11Z)/20:5(5Z,8Z,11Z,14Z,17Z)); TG(20:4(5Z,8Z,11Z,14Z)/18:1(11Z)/22:5(7Z,10Z,13Z,16Z,19Z)); TG(20:4(5Z,8Z,11Z,14Z)/18:1(11Z)/22:6(4Z,7Z,10Z,13Z,16Z,19Z)); TG(20:4(5Z,8Z,11Z,14Z)/18:1(11Z)/O-18:0); TG(20:4(5Z,8Z,11Z,14Z)/18:1(9Z)/20:4(5Z,8Z,11Z,14Z)); TG(20:4(5Z,8Z,11Z,14Z)/18:1(9Z)/22:2(13Z,16Z)); TG(20:4(5Z,8Z,11Z,14Z)/18:1(9Z)/22:4(7Z,10Z,13Z,16Z)); TG(20:4(5Z,8Z,11Z,14Z)/18:1(9Z)/22:5(4Z,7Z,10Z,13Z,16Z)); TG(20:4(5Z,8Z,11Z,14Z)/18:1(9Z)/18:4(6Z,9Z,12Z,15Z)); TG(20:4(5Z,8Z,11Z,14Z)/18:1(9Z)/20:4(8Z,11Z,14Z,17Z)); TG(20:4(5Z,8Z,11Z,14Z)/18:1(9Z)/O-18:0); TG(20:4(5Z,8Z,11Z,14Z)/20:1(11Z)/20:4(5Z,8Z,11Z,14Z)); TG(20:4(5Z,8Z,11Z,14Z)/20:1(11Z)/22:2(13Z,16Z)); TG(20:4(5Z,8Z,11Z,14Z)/20:1(11Z)/22:4(7Z,10Z,13Z,16Z)); TG(20:4(5Z,8Z,11Z,14Z)/20:1(11Z)/22:5(4Z,7Z,10Z,13Z,16Z)); TG(20:4(5Z,8Z,11Z,14Z)/20:1(11Z)/18:3(9Z,12Z,15Z)); TG(20:4(5Z,8Z,11Z,14Z)/20:1(11Z)/18:4(6Z,9Z,12Z,15Z)); TG(20:4(5Z,8Z,11Z,14Z)/20:1(11Z)/20:4(8Z,11Z,14Z,17Z)); TG(20:4(5Z,8Z,11Z,14Z)/20:1(11Z)/20:5(5Z,8Z,11Z,14Z,17Z)); TG(20:4(5Z,8Z,11Z,14Z)/20:1(11Z)/22:5(7Z,10Z,13Z,16Z,19Z)); TG(20:4(5Z,8Z,11Z,14Z)/20:1(11Z)/22:6(4Z,7Z,10Z,13Z,16Z,19Z)); TG(20:4(5Z,8Z,11Z,14Z)/20:1(11Z)/O-18:0); TG(20:4(5Z,8Z,11Z,14Z)/20:3(5Z,8Z,11Z)/20:4(5Z,8Z,11Z,14Z)); TG(20:4(5Z,8Z,11Z,14Z)/20:3(5Z,8Z,11Z)/22:2(13Z,16Z)); TG(20:4(5Z,8Z,11Z,14Z)/20:3(5Z,8Z,11Z)/22:4(7Z,10Z,13Z,16Z)); TG(20:4(5Z,8Z,11Z,14Z)/20:3(5Z,8Z,11Z)/22:5(4Z,7Z,10Z,13Z,16Z)); TG(20:4(5Z,8Z,11Z,14Z)/20:3(5Z,8Z,11Z)/18:3(9Z,12Z,15Z)); TG(20:4(5Z,8Z,11Z,14Z)/20:3(5Z,8Z,11Z)/18:4(6Z,9Z,12Z,15Z)); TG(20:4(5Z,8Z,11Z,14Z)/20:3(5Z,8Z,11Z)/20:4(8Z,11Z,14Z,17Z)); TG(20:4(5Z,8Z,11Z,14Z)/20:3(5Z,8Z,11Z)/20:5(5Z,8Z,11Z,14Z,17Z)); TG(20:4(5Z,8Z,11Z,14Z)/20:3(5Z,8Z,11Z)/22:5(7Z,10Z,13Z,16Z,19Z)); TG(20:4(5Z,8Z,11Z,14Z)/20:3(5Z,8Z,11Z)/22:6(4Z,7Z,10Z,13Z,16Z,19Z)); TG(20:4(5Z,8Z,11Z,14Z)/20:3(5Z,8Z,11Z)/O-18:0); TG(20:4(5Z,8Z,11Z,14Z)/22:1(13Z)/20:4(5Z,8Z,11Z,14Z)); TG(20:4(5Z,8Z,11Z,14Z)/22:1(13Z)/22:2(13Z,16Z)); TG(20:4(5Z,8Z,11Z,14Z)/22:1(13Z)/22:4(7Z,10Z,13Z,16Z)); TG(20:4(5Z,8Z,11Z,14Z)/22:1(13Z)/22:5(4Z,7Z,10Z,13Z,16Z)); TG(20:4(5Z,8Z,11Z,14Z)/22:1(13Z)/18:3(9Z,12Z,15Z)); TG(20:4(5Z,8Z,11Z,14Z)/22:1(13Z)/18:4(6Z,9Z,12Z,15Z)); TG(20:4(5Z,8Z,11Z,14Z)/22:1(13Z)/20:4(8Z,11Z,14Z,17Z)); TG(20:4(5Z,8Z,11Z,14Z)/22:1(13Z)/20:5(5Z,8Z,11Z,14Z,17Z)); TG(20:4(5Z,8Z,11Z,14Z)/22:1(13Z)/22:5(7Z,10Z,13Z,16Z,19Z)); TG(20:4(5Z,8Z,11Z,14Z)/22:1(13Z)/22:6(4Z,7Z,10Z,13Z,16Z,19Z)); TG(20:4(5Z,8Z,11Z,14Z)/22:1(13Z)/O-18:0); TG(20:4(5Z,8Z,11Z,14Z)/24:1(15Z)/20:4(5Z,8Z,11Z,14Z)); TG(20:4(5Z,8Z,11Z,14Z)/24:1(15Z)/22:2(13Z,16Z)); TG(20:4(5Z,8Z,11Z,14Z)/24:1(15Z)/22:4(7Z,10Z,13Z,16Z)); TG(20:4(5Z,8Z,11Z,14Z)/24:1(15Z)/22:5(4Z,7Z,10Z,13Z,16Z)); TG(20:4(5Z,8Z,11Z,14Z)/24:1(15Z)/18:3(9Z,12Z,15Z)); TG(20:4(5Z,8Z,11Z,14Z)/24:1(15Z)/18:4(6Z,9Z,12Z,15Z)); TG(20:4(5Z,8Z,11Z,14Z)/24:1(15Z)/20:4(8Z,11Z,14Z,17Z)); TG(20:4(5Z,8Z,11Z,14Z)/24:1(15Z)/20:5(5Z,8Z,11Z,14Z,17Z)); TG(20:4(5Z,8Z,11Z,14Z)/24:1(15Z)/22:5(7Z,10Z,13Z,16Z,19Z)); TG(20:4(5Z,8Z,11Z,14Z)/24:1(15Z)/22:6(4Z,7Z,10Z,13Z,16Z,19Z)); TG(20:4(5Z,8Z,11Z,14Z)/24:1(15Z)/O-18:0); TG(20:4(5Z,8Z,11Z,14Z)/18:2(9Z,12Z)/20:4(5Z,8Z,11Z,14Z)); TG(20:4(5Z,8Z,11Z,14Z)/18:2(9Z,12Z)/22:2(13Z,16Z)); TG(20:4(5Z,8Z,11Z,14Z)/18:2(9Z,12Z)/22:4(7Z,10Z,13Z,16Z)); TG(20:4(5Z,8Z,11Z,14Z)/18:2(9Z,12Z)/22:5(4Z,7Z,10Z,13Z,16Z)); TG(20:4(5Z,8Z,11Z,14Z)/18:2(9Z,12Z)/18:4(6Z,9Z,12Z,15Z)); TG(20:4(5Z,8Z,11Z,14Z)/18:2(9Z,12Z)/20:4(8Z,11Z,14Z,17Z)); TG(20:4(5Z,8Z,11Z,14Z)/18:2(9Z,12Z)/O-18:0); TG(20:4(5Z,8Z,11Z,14Z)/18:3(6Z,9Z,12Z)/20:4(5Z,8Z,11Z,14Z)); TG(20:4(5Z,8Z,11Z,14Z)/18:3(6Z,9Z,12Z)/22:2(13Z,16Z)); TG(20:4(5Z,8Z,11Z,14Z)/18:3(6Z,9Z,12Z)/22:4(7Z,10Z,13Z,16Z)); TG(20:4(5Z,8Z,11Z,14Z)/18:3(6Z,9Z,12Z)/22:5(4Z,7Z,10Z,13Z,16Z)); TG(20:4(5Z,8Z,11Z,14Z)/18:3(6Z,9Z,12Z)/18:3(9Z,12Z,15Z)); TG(20:4(5Z,8Z,11Z,14Z)/18:3(6Z,9Z,12Z)/18:4(6Z,9Z,12Z,15Z)); TG(20:4(5Z,8Z,11Z,14Z)/18:3(6Z,9Z,12Z)/20:4(8Z,11Z,14Z,17Z)); TG(20:4(5Z,8Z,11Z,14Z)/18:3(6Z,9Z,12Z)/20:5(5Z,8Z,11Z,14Z,17Z)); TG(20:4(5Z,8Z,11Z,14Z)/18:3(6Z,9Z,12Z)/22:5(7Z,10Z,13Z,16Z,19Z)); TG(20:4(5Z,8Z,11Z,14Z)/18:3(6Z,9Z,12Z)/22:6(4Z,7Z,10Z,13Z,16Z,19Z)); TG(20:4(5Z,8Z,11Z,14Z)/18:3(6Z,9Z,12Z)/O-18:0); TG(20:4(5Z,8Z,11Z,14Z)/20:2n6/20:4(5Z,8Z,11Z,14Z)); TG(20:4(5Z,8Z,11Z,14Z)/20:2n6/22:2(13Z,16Z)); TG(20:4(5Z,8Z,11Z,14Z)/20:2n6/22:4(7Z,10Z,13Z,16Z)); TG(20:4(5Z,8Z,11Z,14Z)/20:2n6/22:5(4Z,7Z,10Z,13Z,16Z)); TG(20:4(5Z,8Z,11Z,14Z)/20:2n6/18:3(9Z,12Z,15Z)); TG(20:4(5Z,8Z,11Z,14Z)/20:2n6/18:4(6Z,9Z,12Z,15Z)); TG(20:4(5Z,8Z,11Z,14Z)/20:2n6/20:4(8Z,11Z,14Z,17Z)); TG(20:4(5Z,8Z,11Z,14Z)/20:2n6/20:5(5Z,8Z,11Z,14Z,17Z)); TG(20:4(5Z,8Z,11Z,14Z)/20:2n6/22:5(7Z,10Z,13Z,16Z,19Z)); TG(20:4(5Z,8Z,11Z,14Z)/20:2n6/22:6(4Z,7Z,10Z,13Z,16Z,19Z)); TG(20:4(5Z,8Z,11Z,14Z)/20:2n6/O-18:0); TG(20:4(5Z,8Z,11Z,14Z)/20:3n6/20:4(5Z,8Z,11Z,14Z)); TG(20:4(5Z,8Z,11Z,14Z)/20:3n6/22:2(13Z,16Z)); TG(20:4(5Z,8Z,11Z,14Z)/20:3n6/22:4(7Z,10Z,13Z,16Z)); TG(20:4(5Z,8Z,11Z,14Z)/20:3n6/22:5(4Z,7Z,10Z,13Z,16Z)); TG(20:4(5Z,8Z,11Z,14Z)/20:3n6/18:3(9Z,12Z,15Z)); TG(20:4(5Z,8Z,11Z,14Z)/20:3n6/18:4(6Z,9Z,12Z,15Z)); TG(20:4(5Z,8Z,11Z,14Z)/20:3n6/20:4(8Z,11Z,14Z,17Z)); TG(20:4(5Z,8Z,11Z,14Z)/20:3n6/20:5(5Z,8Z,11Z,14Z,17Z)); TG(20:4(5Z,8Z,11Z,14Z)/20:3n6/22:5(7Z,10Z,13Z,16Z,19Z)); TG(20:4(5Z,8Z,11Z,14Z)/20:3n6/22:6(4Z,7Z,10Z,13Z,16Z,19Z)); TG(20:4(5Z,8Z,11Z,14Z)/20:3n6/O-18:0); TG(20:4(5Z,8Z,11Z,14Z)/20:4(5Z,8Z,11Z,14Z)/22:2(13Z,16Z)); TG(20:4(5Z,8Z,11Z,14Z)/20:4(5Z,8Z,11Z,14Z)/22:4(7Z,10Z,13Z,16Z)); TG(20:4(5Z,8Z,11Z,14Z)/20:4(5Z,8Z,11Z,14Z)/22:5(4Z,7Z,10Z,13Z,16Z)); TG(20:4(5Z,8Z,11Z,14Z)/20:4(5Z,8Z,11Z,14Z)/18:4(6Z,9Z,12Z,15Z)); TG(20:4(5Z,8Z,11Z,14Z)/20:4(5Z,8Z,11Z,14Z)/20:4(8Z,11Z,14Z,17Z)); TG(20:4(5Z,8Z,11Z,14Z)/20:4(5Z,8Z,11Z,14Z)/20:5(5Z,8Z,11Z,14Z,17Z)); TG(20:4(5Z,8Z,11Z,14Z)/20:4(5Z,8Z,11Z,14Z)/22:5(7Z,10Z,13Z,16Z,19Z)); TG(20:4(5Z,8Z,11Z,14Z)/20:4(5Z,8Z,11Z,14Z)/O-18:0); TG(20:4(5Z,8Z,11Z,14Z)/22:2(13Z,16Z)/20:4(5Z,8Z,11Z,14Z)); TG(20:4(5Z,8Z,11Z,14Z)/22:2(13Z,16Z)/22:2(13Z,16Z)); TG(20:4(5Z,8Z,11Z,14Z)/22:2(13Z,16Z)/22:4(7Z,10Z,13Z,16Z)); TG(20:4(5Z,8Z,11Z,14Z)/22:2(13Z,16Z)/22:5(4Z,7Z,10Z,13Z,16Z)); TG(20:4(5Z,8Z,11Z,14Z)/22:2(13Z,16Z)/18:3(9Z,12Z,15Z)); TG(20:4(5Z,8Z,11Z,14Z)/22:2(13Z,16Z)/18:4(6Z,9Z,12Z,15Z)); TG(20:4(5Z,8Z,11Z,14Z)/22:2(13Z,16Z)/20:4(8Z,11Z,14Z,17Z)); TG(20:4(5Z,8Z,11Z,14Z)/22:2(13Z,16Z)/20:5(5Z,8Z,11Z,14Z,17Z)); TG(20:4(5Z,8Z,11Z,14Z)/22:2(13Z,16Z)/22:5(7Z,10Z,13Z,16Z,19Z)); TG(20:4(5Z,8Z,11Z,14Z)/22:2(13Z,16Z)/22:6(4Z,7Z,10Z,13Z,16Z,19Z)); TG(20:4(5Z,8Z,11Z,14Z)/22:2(13Z,16Z)/O-18:0); TG(20:4(5Z,8Z,11Z,14Z)/22:4(7Z,10Z,13Z,16Z)/20:4(5Z,8Z,11Z,14Z)); TG(20:4(5Z,8Z,11Z,14Z)/22:4(7Z,10Z,13Z,16Z)/22:2(13Z,16Z)); TG(20:4(5Z,8Z,11Z,14Z)/22:4(7Z,10Z,13Z,16Z)/22:4(7Z,10Z,13Z,16Z)); TG(20:4(5Z,8Z,11Z,14Z)/22:4(7Z,10Z,13Z,16Z)/22:5(4Z,7Z,10Z,13Z,16Z)); TG(20:4(5Z,8Z,11Z,14Z)/22:4(7Z,10Z,13Z,16Z)/18:3(9Z,12Z,15Z)); TG(20:4(5Z,8Z,11Z,14Z)/22:4(7Z,10Z,13Z,16Z)/18:4(6Z,9Z,12Z,15Z)); TG(20:4(5Z,8Z,11Z,14Z)/22:4(7Z,10Z,13Z,16Z)/20:4(8Z,11Z,14Z,17Z)); TG(20:4(5Z,8Z,11Z,14Z)/22:4(7Z,10Z,13Z,16Z)/20:5(5Z,8Z,11Z,14Z,17Z)); TG(20:4(5Z,8Z,11Z,14Z)/22:4(7Z,10Z,13Z,16Z)/22:5(7Z,10Z,13Z,16Z,19Z)); TG(20:4(5Z,8Z,11Z,14Z)/22:4(7Z,10Z,13Z,16Z)/22:6(4Z,7Z,10Z,13Z,16Z,19Z)); TG(20:4(5Z,8Z,11Z,14Z)/22:4(7Z,10Z,13Z,16Z)/O-18:0); TG(20:4(5Z,8Z,11Z,14Z)/22:5(4Z,7Z,10Z,13Z,16Z)/20:4(5Z,8Z,11Z,14Z)); TG(20:4(5Z,8Z,11Z,14Z)/22:5(4Z,7Z,10Z,13Z,16Z)/22:2(13Z,16Z)); TG(20:4(5Z,8Z,11Z,14Z)/22:5(4Z,7Z,10Z,13Z,16Z)/22:4(7Z,10Z,13Z,16Z)); TG(20:4(5Z,8Z,11Z,14Z)/22:5(4Z,7Z,10Z,13Z,16Z)/22:5(4Z,7Z,10Z,13Z,16Z)); TG(20:4(5Z,8Z,11Z,14Z)/22:5(4Z,7Z,10Z,13Z,16Z)/18:3(9Z,12Z,15Z)); TG(20:4(5Z,8Z,11Z,14Z)/22:5(4Z,7Z,10Z,13Z,16Z)/18:4(6Z,9Z,12Z,15Z)); TG(20:4(5Z,8Z,11Z,14Z)/22:5(4Z,7Z,10Z,13Z,16Z)/20:4(8Z,11Z,14Z,17Z)); TG(20:4(5Z,8Z,11Z,14Z)/22:5(4Z,7Z,10Z,13Z,16Z)/20:5(5Z,8Z,11Z,14Z,17Z)); TG(20:4(5Z,8Z,11Z,14Z)/22:5(4Z,7Z,10Z,13Z,16Z)/22:5(7Z,10Z,13Z,16Z,19Z)); TG(20:4(5Z,8Z,11Z,14Z)/22:5(4Z,7Z,10Z,13Z,16Z)/22:6(4Z,7Z,10Z,13Z,16Z,19Z)); TG(20:4(5Z,8Z,11Z,14Z)/22:5(4Z,7Z,10Z,13Z,16Z)/O-18:0); TG(20:4(5Z,8Z,11Z,14Z)/18:3(9Z,12Z,15Z)/20:4(5Z,8Z,11Z,14Z)); TG(20:4(5Z,8Z,11Z,14Z)/18:3(9Z,12Z,15Z)/22:2(13Z,16Z)); TG(20:4(5Z,8Z,11Z,14Z)/18:3(9Z,12Z,15Z)/22:4(7Z,10Z,13Z,16Z)); TG(20:4(5Z,8Z,11Z,14Z)/18:3(9Z,12Z,15Z)/22:5(4Z,7Z,10Z,13Z,16Z)); TG(20:4(5Z,8Z,11Z,14Z)/18:3(9Z,12Z,15Z)/18:3(9Z,12Z,15Z)); TG(20:4(5Z,8Z,11Z,14Z)/18:3(9Z,12Z,15Z)/18:4(6Z,9Z,12Z,15Z)); TG(20:4(5Z,8Z,11Z,14Z)/18:3(9Z,12Z,15Z)/20:4(8Z,11Z,14Z,17Z)); TG(20:4(5Z,8Z,11Z,14Z)/18:3(9Z,12Z,15Z)/20:5(5Z,8Z,11Z,14Z,17Z)); TG(20:4(5Z,8Z,11Z,14Z)/18:3(9Z,12Z,15Z)/22:5(7Z,10Z,13Z,16Z,19Z)); TG(20:4(5Z,8Z,11Z,14Z)/18:3(9Z,12Z,15Z)/22:6(4Z,7Z,10Z,13Z,16Z,19Z)); TG(20:4(5Z,8Z,11Z,14Z)/18:3(9Z,12Z,15Z)/O-18:0); TG(20:4(5Z,8Z,11Z,14Z)/18:4(6Z,9Z,12Z,15Z)/20:4(5Z,8Z,11Z,14Z)); TG(20:4(5Z,8Z,11Z,14Z)/18:4(6Z,9Z,12Z,15Z)/22:2(13Z,16Z)); TG(20:4(5Z,8Z,11Z,14Z)/18:4(6Z,9Z,12Z,15Z)/22:4(7Z,10Z,13Z,16Z)); TG(20:4(5Z,8Z,11Z,14Z)/18:4(6Z,9Z,12Z,15Z)/22:5(4Z,7Z,10Z,13Z,16Z)); TG(20:4(5Z,8Z,11Z,14Z)/18:4(6Z,9Z,12Z,15Z)/18:3(9Z,12Z,15Z)); TG(20:4(5Z,8Z,11Z,14Z)/18:4(6Z,9Z,12Z,15Z)/18:4(6Z,9Z,12Z,15Z)); TG(20:4(5Z,8Z,11Z,14Z)/18:4(6Z,9Z,12Z,15Z)/20:4(8Z,11Z,14Z,17Z)); TG(20:4(5Z,8Z,11Z,14Z)/18:4(6Z,9Z,12Z,15Z)/20:5(5Z,8Z,11Z,14Z,17Z)); TG(20:4(5Z,8Z,11Z,14Z)/18:4(6Z,9Z,12Z,15Z)/22:5(7Z,10Z,13Z,16Z,19Z)); TG(20:4(5Z,8Z,11Z,14Z)/18:4(6Z,9Z,12Z,15Z)/22:6(4Z,7Z,10Z,13Z,16Z,19Z)); TG(20:4(5Z,8Z,11Z,14Z)/18:4(6Z,9Z,12Z,15Z)/O-18:0); TG(20:4(5Z,8Z,11Z,14Z)/20:4(8Z,11Z,14Z,17Z)/20:4(5Z,8Z,11Z,14Z)); TG(20:4(5Z,8Z,11Z,14Z)/20:4(8Z,11Z,14Z,17Z)/22:2(13Z,16Z)); TG(20:4(5Z,8Z,11Z,14Z)/20:4(8Z,11Z,14Z,17Z)/22:4(7Z,10Z,13Z,16Z)); TG(20:4(5Z,8Z,11Z,14Z)/20:4(8Z,11Z,14Z,17Z)/22:5(4Z,7Z,10Z,13Z,16Z)); TG(20:4(5Z,8Z,11Z,14Z)/20:4(8Z,11Z,14Z,17Z)/18:3(9Z,12Z,15Z)); TG(20:4(5Z,8Z,11Z,14Z)/20:4(8Z,11Z,14Z,17Z)/18:4(6Z,9Z,12Z,15Z)); TG(20:4(5Z,8Z,11Z,14Z)/20:4(8Z,11Z,14Z,17Z)/20:4(8Z,11Z,14Z,17Z)); TG(20:4(5Z,8Z,11Z,14Z)/20:4(8Z,11Z,14Z,17Z)/20:5(5Z,8Z,11Z,14Z,17Z)); TG(20:4(5Z,8Z,11Z,14Z)/20:4(8Z,11Z,14Z,17Z)/22:5(7Z,10Z,13Z,16Z,19Z)); TG(20:4(5Z,8Z,11Z,14Z)/20:4(8Z,11Z,14Z,17Z)/22:6(4Z,7Z,10Z,13Z,16Z,19Z)); TG(20:4(5Z,8Z,11Z,14Z)/20:4(8Z,11Z,14Z,17Z)/O-18:0); TG(20:4(5Z,8Z,11Z,14Z)/20:5(5Z,8Z,11Z,14Z,17Z)/20:4(5Z,8Z,11Z,14Z)); TG(20:4(5Z,8Z,11Z,14Z)/20:5(5Z,8Z,11Z,14Z,17Z)/22:2(13Z,16Z)); TG(20:4(5Z,8Z,11Z,14Z)/20:5(5Z,8Z,11Z,14Z,17Z)/22:4(7Z,10Z,13Z,16Z)); TG(20:4(5Z,8Z,11Z,14Z)/20:5(5Z,8Z,11Z,14Z,17Z)/22:5(4Z,7Z,10Z,13Z,16Z)); TG(20:4(5Z,8Z,11Z,14Z)/20:5(5Z,8Z,11Z,14Z,17Z)/18:3(9Z,12Z,15Z)); TG(20:4(5Z,8Z,11Z,14Z)/20:5(5Z,8Z,11Z,14Z,17Z)/18:4(6Z,9Z,12Z,15Z)); TG(20:4(5Z,8Z,11Z,14Z)/20:5(5Z,8Z,11Z,14Z,17Z)/20:4(8Z,11Z,14Z,17Z)); TG(20:4(5Z,8Z,11Z,14Z)/20:5(5Z,8Z,11Z,14Z,17Z)/20:5(5Z,8Z,11Z,14Z,17Z)); TG(20:4(5Z,8Z,11Z,14Z)/20:5(5Z,8Z,11Z,14Z,17Z)/22:5(7Z,10Z,13Z,16Z,19Z)); TG(20:4(5Z,8Z,11Z,14Z)/20:5(5Z,8Z,11Z,14Z,17Z)/22:6(4Z,7Z,10Z,13Z,16Z,19Z)); TG(20:4(5Z,8Z,11Z,14Z)/20:5(5Z,8Z,11Z,14Z,17Z)/O-18:0); TG(20:4(5Z,8Z,11Z,14Z)/22:5(7Z,10Z,13Z,16Z,19Z)/20:4(5Z,8Z,11Z,14Z)); TG(20:4(5Z,8Z,11Z,14Z)/22:5(7Z,10Z,13Z,16Z,19Z)/22:2(13Z,16Z)); TG(20:4(5Z,8Z,11Z,14Z)/22:5(7Z,10Z,13Z,16Z,19Z)/22:4(7Z,10Z,13Z,16Z)); TG(20:4(5Z,8Z,11Z,14Z)/22:5(7Z,10Z,13Z,16Z,19Z)/22:5(4Z,7Z,10Z,13Z,16Z)); TG(20:4(5Z,8Z,11Z,14Z)/22:5(7Z,10Z,13Z,16Z,19Z)/18:3(9Z,12Z,15Z)); TG(20:4(5Z,8Z,11Z,14Z)/22:5(7Z,10Z,13Z,16Z,19Z)/18:4(6Z,9Z,12Z,15Z)); TG(20:4(5Z,8Z,11Z,14Z)/22:5(7Z,10Z,13Z,16Z,19Z)/20:4(8Z,11Z,14Z,17Z)); TG(20:4(5Z,8Z,11Z,14Z)/22:5(7Z,10Z,13Z,16Z,19Z)/20:5(5Z,8Z,11Z,14Z,17Z)); TG(20:4(5Z,8Z,11Z,14Z)/22:5(7Z,10Z,13Z,16Z,19Z)/22:5(7Z,10Z,13Z,16Z,19Z)); TG(20:4(5Z,8Z,11Z,14Z)/22:5(7Z,10Z,13Z,16Z,19Z)/22:6(4Z,7Z,10Z,13Z,16Z,19Z)); TG(20:4(5Z,8Z,11Z,14Z)/22:5(7Z,10Z,13Z,16Z,19Z)/O-18:0); TG(20:4(5Z,8Z,11Z,14Z)/22:6(4Z,7Z,10Z,13Z,16Z,19Z)/20:4(5Z,8Z,11Z,14Z)); TG(20:4(5Z,8Z,11Z,14Z)/22:6(4Z,7Z,10Z,13Z,16Z,19Z)/22:2(13Z,16Z)); TG(20:4(5Z,8Z,11Z,14Z)/22:6(4Z,7Z,10Z,13Z,16Z,19Z)/22:4(7Z,10Z,13Z,16Z)); TG(20:4(5Z,8Z,11Z,14Z)/22:6(4Z,7Z,10Z,13Z,16Z,19Z)/22:5(4Z,7Z,10Z,13Z,16Z)); TG(20:4(5Z,8Z,11Z,14Z)/22:6(4Z,7Z,10Z,13Z,16Z,19Z)/18:3(9Z,12Z,15Z)); TG(20:4(5Z,8Z,11Z,14Z)/22:6(4Z,7Z,10Z,13Z,16Z,19Z)/18:4(6Z,9Z,12Z,15Z)); TG(20:4(5Z,8Z,11Z,14Z)/22:6(4Z,7Z,10Z,13Z,16Z,19Z)/20:4(8Z,11Z,14Z,17Z)); TG(20:4(5Z,8Z,11Z,14Z)/22:6(4Z,7Z,10Z,13Z,16Z,19Z)/20:5(5Z,8Z,11Z,14Z,17Z)); TG(20:4(5Z,8Z,11Z,14Z)/22:6(4Z,7Z,10Z,13Z,16Z,19Z)/22:5(7Z,10Z,13Z,16Z,19Z)); TG(20:4(5Z,8Z,11Z,14Z)/22:6(4Z,7Z,10Z,13Z,16Z,19Z)/22:6(4Z,7Z,10Z,13Z,16Z,19Z)); TG(20:4(5Z,8Z,11Z,14Z)/22:6(4Z,7Z,10Z,13Z,16Z,19Z)/O-18:0); TG(20:4(5Z,8Z,11Z,14Z)/O-18:0/20:4(5Z,8Z,11Z,14Z)); TG(20:4(5Z,8Z,11Z,14Z)/O-18:0/22:2(13Z,16Z)); TG(20:4(5Z,8Z,11Z,14Z)/O-18:0/22:4(7Z,10Z,13Z,16Z)); TG(20:4(5Z,8Z,11Z,14Z)/O-18:0/22:5(4Z,7Z,10Z,13Z,16Z)); TG(20:4(5Z,8Z,11Z,14Z)/O-18:0/18:3(9Z,12Z,15Z)); TG(20:4(5Z,8Z,11Z,14Z)/O-18:0/18:4(6Z,9Z,12Z,15Z)); TG(20:4(5Z,8Z,11Z,14Z)/O-18:0/20:4(8Z,11Z,14Z,17Z)); TG(20:4(5Z,8Z,11Z,14Z)/O-18:0/20:5(5Z,8Z,11Z,14Z,17Z)); TG(20:4(5Z,8Z,11Z,14Z)/O-18:0/22:5(7Z,10Z,13Z,16Z,19Z)); TG(20:4(5Z,8Z,11Z,14Z)/O-18:0/22:6(4Z,7Z,10Z,13Z,16Z,19Z)); TG(22:2(13Z,16Z)/14:0/22:2(13Z,16Z)); TG(22:2(13Z,16Z)/14:0/22:4(7Z,10Z,13Z,16Z)); TG(22:2(13Z,16Z)/14:0/22:5(4Z,7Z,10Z,13Z,16Z)); TG(22:2(13Z,16Z)/14:0/18:3(9Z,12Z,15Z)); TG(22:2(13Z,16Z)/14:0/18:4(6Z,9Z,12Z,15Z)); TG(22:2(13Z,16Z)/14:0/20:4(8Z,11Z,14Z,17Z)); TG(22:2(13Z,16Z)/14:0/20:5(5Z,8Z,11Z,14Z,17Z)); TG(22:2(13Z,16Z)/14:0/22:5(7Z,10Z,13Z,16Z,19Z)); TG(22:2(13Z,16Z)/14:0/22:6(4Z,7Z,10Z,13Z,16Z,19Z)); TG(22:2(13Z,16Z)/14:0/O-18:0); TG(22:2(13Z,16Z)/15:0/22:2(13Z,16Z)); TG(22:2(13Z,16Z)/15:0/22:4(7Z,10Z,13Z,16Z)); TG(22:2(13Z,16Z)/15:0/22:5(4Z,7Z,10Z,13Z,16Z)); TG(22:2(13Z,16Z)/15:0/18:3(9Z,12Z,15Z)); TG(22:2(13Z,16Z)/15:0/18:4(6Z,9Z,12Z,15Z)); TG(22:2(13Z,16Z)/15:0/20:4(8Z,11Z,14Z,17Z)); TG(22:2(13Z,16Z)/15:0/20:5(5Z,8Z,11Z,14Z,17Z)); TG(22:2(13Z,16Z)/15:0/22:5(7Z,10Z,13Z,16Z,19Z)); TG(22:2(13Z,16Z)/15:0/22:6(4Z,7Z,10Z,13Z,16Z,19Z)); TG(22:2(13Z,16Z)/15:0/O-18:0); TG(22:2(13Z,16Z)/16:0/22:2(13Z,16Z)); TG(22:2(13Z,16Z)/16:0/22:4(7Z,10Z,13Z,16Z)); TG(22:2(13Z,16Z)/16:0/22:5(4Z,7Z,10Z,13Z,16Z)); TG(22:2(13Z,16Z)/16:0/18:3(9Z,12Z,15Z)); TG(22:2(13Z,16Z)/16:0/18:4(6Z,9Z,12Z,15Z)); TG(22:2(13Z,16Z)/16:0/20:4(8Z,11Z,14Z,17Z)); TG(22:2(13Z,16Z)/16:0/20:5(5Z,8Z,11Z,14Z,17Z)); TG(22:2(13Z,16Z)/16:0/22:5(7Z,10Z,13Z,16Z,19Z)); TG(22:2(13Z,16Z)/16:0/22:6(4Z,7Z,10Z,13Z,16Z,19Z)); TG(22:2(13Z,16Z)/16:0/O-18:0); TG(22:2(13Z,16Z)/18:0/22:2(13Z,16Z)); TG(22:2(13Z,16Z)/18:0/22:4(7Z,10Z,13Z,16Z)); TG(22:2(13Z,16Z)/18:0/22:5(4Z,7Z,10Z,13Z,16Z)); TG(22:2(13Z,16Z)/18:0/18:3(9Z,12Z,15Z)); TG(22:2(13Z,16Z)/18:0/18:4(6Z,9Z,12Z,15Z)); TG(22:2(13Z,16Z)/18:0/20:4(8Z,11Z,14Z,17Z)); TG(22:2(13Z,16Z)/18:0/20:5(5Z,8Z,11Z,14Z,17Z)); TG(22:2(13Z,16Z)/18:0/22:5(7Z,10Z,13Z,16Z,19Z)); TG(22:2(13Z,16Z)/18:0/22:6(4Z,7Z,10Z,13Z,16Z,19Z)); TG(22:2(13Z,16Z)/18:0/O-18:0); TG(22:2(13Z,16Z)/20:0/22:2(13Z,16Z)); TG(22:2(13Z,16Z)/20:0/22:4(7Z,10Z,13Z,16Z)); TG(22:2(13Z,16Z)/20:0/22:5(4Z,7Z,10Z,13Z,16Z)); TG(22:2(13Z,16Z)/20:0/18:3(9Z,12Z,15Z)); TG(22:2(13Z,16Z)/20:0/18:4(6Z,9Z,12Z,15Z)); TG(22:2(13Z,16Z)/20:0/20:4(8Z,11Z,14Z,17Z)); TG(22:2(13Z,16Z)/20:0/20:5(5Z,8Z,11Z,14Z,17Z)); TG(22:2(13Z,16Z)/20:0/22:5(7Z,10Z,13Z,16Z,19Z)); TG(22:2(13Z,16Z)/20:0/22:6(4Z,7Z,10Z,13Z,16Z,19Z)); TG(22:2(13Z,16Z)/20:0/O-18:0); TG(22:2(13Z,16Z)/22:0/22:2(13Z,16Z)); TG(22:2(13Z,16Z)/22:0/22:4(7Z,10Z,13Z,16Z)); TG(22:2(13Z,16Z)/22:0/22:5(4Z,7Z,10Z,13Z,16Z)); TG(22:2(13Z,16Z)/22:0/18:3(9Z,12Z,15Z)); TG(22:2(13Z,16Z)/22:0/18:4(6Z,9Z,12Z,15Z))